Pathway: Protein export - Curtobacterium sp. 458
KEGG pathway curb03060
Organism: Curtobacterium sp. 458 (Prokaryotes > Bacteria > Actinomycetota > Curtobacterium)
Projected from a reference pathway through KEGG orthologs, so not all of it need apply to this organism.
Only part of this genome's gene assignments is listed here.
Class: Genetic Information Processing > Folding, sorting and degradation

The protein export is the active transport of proteins from the cytoplasm to the exterior of the cell, or to the periplasmic compartment in Gram-negative bacteria. The sec dependent pathway is the general protein export system that transports newly synthesized proteins into or across the cell membrane. The translocation channel is formed from a conserved trimeric membrane protein complex, called the Sec61/SecY complex. The twin-arginine translocation (Tat) pathway is another protein transport system that transports folded proteins in bacteria, archaea, and chloroplasts. Many Tat systems comprise three functionally different membrane proteins, TatA, TatB, and TatC, but TatA and TatE seem to have overlapping functions, with TatA having by far the more important role.

Genes
  secE (QPJ90_10730): preprotein translocase subunit SecE [K03073]
  secF (QPJ90_13800): preprotein translocase subunit SecF [K03074]
  secG (QPJ90_13325): preprotein translocase subunit SecG [K03075]
  secY (QPJ90_06245): preprotein translocase subunit SecY [K03076]
  lspA (QPJ90_15815): signal peptidase II [K03101; EC 3.4.23.36]
  ftsY (QPJ90_12050): fused signal recognition particle receptor [K03110]
